Cofactor and Prosthetic Group Biosynthesis in an organism or community that the file does not name
Subsystem of YK0002 (franciscozorrilla/melanie_screen_GEMs), a genome-scale metabolic model of an organism or community that the file does not name. It holds 97 reactions and 70 genes.
The model file names no subsystems; reactions are grouped by the subsystem or pathway that their identifiers have in BiGG, VMH, KEGG or MetaCyc, so a group may be only a fragment of its pathway.

reaction | equation | compartment | EC | gene rule | PMID
ACPS1: Acyl-carrier protein synthase | Apoprotein + CoA => Acyl carrier protein + H+ + Adenosine 3',5'-bisphosphate | cytosol | 2.7.8.7 | NZ_CP030105_1_103 | -
ADCS: 4-amino-4-deoxychorismate synthase | Chorismate + L-Glutamine => 4-amino-4-deoxychorismate + L-Glutamate | cytosol | 2.6.1.85 | NZ_CP030105_1_1018 | -
ADCL: 4-aminobenzoate synthase | 4-amino-4-deoxychorismate => 4-Aminobenzoate + H+ + Pyruvate | cytosol | 4.1.3.38 | NZ_CP030105_1_938 | -
DHPS2: Dihydropteroate synthase | 4-Aminobenzoate + 6-hydroxymethyl-dihydropterin pyrophosphate => Dihydropteroate + Diphosphate | cytosol | 2.5.1.15 | NZ_CP030105_1_2362 | -
DHFS: Dihydrofolate synthase | ATP + Dihydropteroate + L-Glutamate => ADP + 7,8-Dihydrofolate + H+ + Phosphate | cytosol | 6.3.2.17 | NZ_CP030105_1_1631 or NZ_CP030105_1_2364 | -
DHFR: Dihydrofolate reductase | 7,8-Dihydrofolate + H+ + NADPH <=> NADP+ + 5,6,7,8-Tetrahydrofolate | cytosol | 1.5.1.3 | NZ_CP030105_1_1266 or NZ_CP030105_1_1977 | -
DXPS: 1-deoxy-D-xylulose 5-phosphate synthase | Glyceraldehyde 3-phosphate + H+ + Pyruvate => CO2 + 1-deoxy-D-xylulose 5-phosphate | cytosol | 2.2.1.7 | NZ_CP030105_1_1802 | -
DXPRIi: 1-deoxy-D-xylulose reductoisomerase | 1-deoxy-D-xylulose 5-phosphate + H+ + NADPH => 2-C-methyl-D-erythritol 4-phosphate + NADP+ | cytosol | 1.1.1.267 | - | -
MEPCT: 2-C-methyl-D-erythritol 4-phosphate cytidylyltransferase | 2-C-methyl-D-erythritol 4-phosphate + CTP + H+ => 4-(cytidine 5'-diphospho)-2-C-methyl-D-erythritol + Diphosphate | cytosol | 2.7.7.60 | NZ_CP030105_1_1255 | -
CDPMEK: 4-(cytidine 5'-diphospho)-2-C-methyl-D-erythritol kinase | 4-(cytidine 5'-diphospho)-2-C-methyl-D-erythritol + ATP => 2-phospho-4-(cytidine 5'-diphospho)-2-C-methyl-D-erythritol + ADP + H+ | cytosol | 2.7.1.148 | NZ_CP030105_1_69 | -
MECDPS: 2-C-methyl-D-erythritol 2,4-cyclodiphosphate synthase | 2-phospho-4-(cytidine 5'-diphospho)-2-C-methyl-D-erythritol => 2-C-methyl-D-erythritol 2,4-cyclodiphosphate + CMP | cytosol | 4.6.1.12 | - | -
MECDPDH5: 2C-methyl-D-erythritol 2,4 cyclodiphosphate dehydratase | 2-C-methyl-D-erythritol 2,4-cyclodiphosphate + 2 Flavodoxin reduced + H+ => 2 Flavodoxin semi oxidized + 1-hydroxy-2-methyl-2-(E)-butenyl 4-diphosphate + H2O | cytosol | - | NZ_CP030105_1_1950 | -
DMPPS: 1-hydroxy-2-methyl-2-(E)-butenyl 4-diphosphate reductase (dmpp) | H+ + 1-hydroxy-2-methyl-2-(E)-butenyl 4-diphosphate + NADH => Dimethylallyl diphosphate + H2O + NAD+ | cytosol | 1.17.1.2 | NZ_CP030105_1_1276 | -
DMATT: Dimethylallyltranstransferase | Dimethylallyl diphosphate + Isopentenyl diphosphate => Geranyl diphosphate + Diphosphate | cytosol | 2.5.1.1 | NZ_CP030105_1_976 | -
GRTT: Geranyltranstransferase | Geranyl diphosphate + Isopentenyl diphosphate => Farnesyl diphosphate + Diphosphate | cytosol | 2.5.1.10 | NZ_CP030105_1_2334 or NZ_CP030105_1_976 | -
OCTDPS: Octaprenyl pyrophosphate synthase | Farnesyl diphosphate + 5 Isopentenyl diphosphate => All-trans-Octaprenyl diphosphate + 5 Diphosphate | cytosol | 2.5.1.90 | - | -
DHNAOT: 1,4-dihydroxy-2-naphthoate octaprenyltransferase | 1,4-Dihydroxy-2-naphthoate + All-trans-Octaprenyl diphosphate => 2-Demethylmenaquinone 8 + CO2 + H+ + Diphosphate | cytosol | - | NZ_CP030105_1_568 | -
IPDDI: Isopentenyl-diphosphate D-isomerase | Isopentenyl diphosphate <=> Dimethylallyl diphosphate | cytosol | 5.3.3.2 | NZ_CP030105_1_1150 | -
IPDPS: 1-hydroxy-2-methyl-2-(E)-butenyl 4-diphosphate reductase (ipdp) | H+ + 1-hydroxy-2-methyl-2-(E)-butenyl 4-diphosphate + NADH => H2O + Isopentenyl diphosphate + NAD+ | cytosol | 1.17.1.2 | NZ_CP030105_1_1276 | -
OHPBAT: O-Phospho-4-hydroxy-L-threonine:2-oxoglutarate aminotransferase | L-Glutamate + 2-Oxo-3-hydroxy-4-phosphobutanoate <=> 2-Oxoglutarate + O-Phospho-4-hydroxy-L-threonine | cytosol | 2.6.1.52 | NZ_CP030105_1_2843 | -
4HTHRS: 4-Hydroxy-L-threonine synthase | H2O + O-Phospho-4-hydroxy-L-threonine => 4-Hydroxy-L-threonine + Phosphate | cytosol | 4.2.3.1 | NZ_CP030105_1_1918 | -
4HTHRK: 4-Hydroxy-L-threonine kinase | 4-Hydroxy-L-threonine + ATP => ADP + H+ + O-Phospho-4-hydroxy-L-threonine | cytosol | 2.7.1 | - | -
AMMQLT8: S-adenosylmethione:2-demthylmenaquinole methyltransferase (menaquinone 8) | 2-Demethylmenaquinol 8 + S-Adenosyl-L-methionine => S-Adenosyl-L-homocysteine + H+ + Menaquinol 8 | cytosol | 2.1.1.163 | - | -
BTS3r: Biotin synthase | Dethiobiotin + 2 Sulfur <=> Biotin + Hydrogen sulfide | cytosol | 2.8.1.6 | - | -
DB4PS: 3,4-Dihydroxy-2-butanone-4-phosphate synthase | D-Ribulose 5-phosphate => 3,4-dihydroxy-2-butanone 4-phosphate + Formate + H+ | cytosol | 4.1.99.12 | NZ_CP030105_1_861 | -
RBFSa: Riboflavin synthase | 4-(1-D-Ribitylamino)-5-aminouracil + 3,4-dihydroxy-2-butanone 4-phosphate => 6,7-Dimethyl-8-(1-D-ribityl)lumazine + 2 H2O + Phosphate | cytosol | 2.5.1.78 | NZ_CP030105_1_862 or (NZ_CP030105_1_860 and NZ_CP030105_1_862) | -
RBFSb: Riboflavin synthase | 2 6,7-Dimethyl-8-(1-D-ribityl)lumazine => 4-(1-D-Ribitylamino)-5-aminouracil + Riboflavin | cytosol | 2.5.1.9 | NZ_CP030105_1_862 or (NZ_CP030105_1_860 and NZ_CP030105_1_862) | -
RBFK: Riboflavin kinase | ATP + Riboflavin => ADP + FMN + H+ | cytosol | 2.7.1.26 | NZ_CP030105_1_1385 or NZ_CP030105_1_2187 | -
FMNAT: FMN adenylyltransferase | ATP + FMN + H+ => FAD + Diphosphate | cytosol | 2.7.7.2 | NZ_CP030105_1_1385 | -
FMNRx: FMN reductase | FMN + H+ + NADH => Reduced FMN + NAD+ | cytosol | 1.5.1.42 | NZ_CP030105_1_2320 or NZ_CP030105_1_2793 | -
FMNRx2: FMN reductase | FMN + H+ + NADPH => Reduced FMN + NADP+ | cytosol | 1.5.1.39 | NZ_CP030105_1_2320 | -
E4PD: Erythrose 4-phosphate dehydrogenase | D-Erythrose 4-phosphate + H2O + NAD+ <=> 4-Phospho-D-erythronate + 2 H+ + NADH | cytosol | 1.2.1.72 | - | -
PERD: Erythronate 4-phosphate (4per) dehydrogenase | 4-Phospho-D-erythronate + NAD+ <=> H+ + NADH + 2-Oxo-3-hydroxy-4-phosphobutanoate | cytosol | 1.1.1.290 | - | -
GTHOr: Glutathione oxidoreductase | Oxidized glutathione + H+ + NADPH <=> 2 Reduced glutathione + NADP+ | cytosol | 1.8.1.7 | NZ_CP030105_1_1249 or NZ_CP030105_1_2337 or NZ_CP030105_1_2990 or NZ_CP030105_1_666 | -
GTPCI: GTP cyclohydrolase I | GTP + H2O => 2-Amino-4-hydroxy-6-(erythro-1,2,3-trihydroxypropyl)dihydropteridine triphosphate + Formate + H+ | cytosol | 3.5.4.16 | NZ_CP030105_1_2365 | -
DNTPPA: Dihydroneopterin triphosphate pyrophosphatase | 2-Amino-4-hydroxy-6-(erythro-1,2,3-trihydroxypropyl)dihydropteridine triphosphate + H2O => Dihydroneopterin monophosphate + H+ + Diphosphate | cytosol | 3.6.1.67 | NZ_CP030105_1_1279 or NZ_CP030105_1_389 or NZ_CP030105_1_62 | -
DNMPPA: Dihydroneopterin monophosphate dephosphorylase | Dihydroneopterin monophosphate + H2O => Dihydroneopterin + Phosphate | cytosol | 3.6.1.- | NZ_CP030105_1_1279 | -
DHNPA2r: Dihydroneopterin aldolase reversible | Dihydroneopterin <=> 6-hydroxymethyl dihydropterin + Glycolaldehyde | cytosol | 4.1.2.25 | NZ_CP030105_1_2539 | -
HPPK2: 6-hydroxymethyl-dihydropterin pyrophosphokinase | 6-hydroxymethyl dihydropterin + ATP => 6-hydroxymethyl-dihydropterin pyrophosphate + AMP + H+ | cytosol | 2.7.6.3 | NZ_CP030105_1_2366 | -
GTPCII2: GTP cyclohydrolase II (25drapp) | GTP + 3 H2O => 2,5-Diamino-6-(ribosylamino)-4-(3H)-pyrimidinone 5'-phosphate + Formate + 2 H+ + Diphosphate | cytosol | 3.5.4.25 | NZ_CP030105_1_861 | -
DHPPDA2: Diaminohydroxyphosphoribosylaminopryrimidine deaminase (25drapp) | 2,5-Diamino-6-(ribosylamino)-4-(3H)-pyrimidinone 5'-phosphate + H+ + H2O => 5-Amino-6-(5'-phosphoribosylamino)uracil + Ammonium | cytosol | 3.5.4.26 | - | -
APRAUR: 5-amino-6-(5-phosphoribosylamino)uracil reductase | 5-Amino-6-(5'-phosphoribosylamino)uracil + H+ + NADPH => 5-Amino-6-(5'-phosphoribitylamino)uracil + NADP+ | cytosol | 1.1.1.193 | NZ_CP030105_1_859 or NZ_CP030105_1_862 | -
PMDPHT: Pyrimidine phosphatase | 5-Amino-6-(5'-phosphoribitylamino)uracil + H2O => 4-(1-D-Ribitylamino)-5-aminouracil + Phosphate | cytosol | 3.1.3.- | NZ_CP030105_1_862 | -
GTPDPK: GTP diphosphokinase | ATP + GTP => AMP + Guanosine 3'-diphosphate 5'-triphosphate + H+ | cytosol | 2.7.6.5 | NZ_CP030105_1_1366 or NZ_CP030105_1_1547 | -
GDPTPDP: Guanosine 3'-diphosphate 5'-triphosphate 3'-diphosphatase | Guanosine 3'-diphosphate 5'-triphosphate + H2O => GTP + Diphosphate | cytosol | 3.1.7.2 | - | -
HETZK: Hydroxyethylthiazole kinase | 4-Methyl-5-(2-hydroxyethyl)-thiazole + ATP => 4-Methyl-5-(2-phosphoethyl)-thiazole + ADP + H+ | cytosol | 2.7.1.50 | NZ_CP030105_1_2763 | -
TMPPP: Thiamine-phosphate diphosphorylase | 2-Methyl-4-amino-5-hydroxymethylpyrimidine diphosphate + 4-Methyl-5-(2-phosphoethyl)-thiazole + H+ => Diphosphate + Thiamin monophosphate | cytosol | 2.5.1.3 | NZ_CP030105_1_2764 or NZ_CP030105_1_2765 | -
TMPK: Thiamine-phosphate kinase | ATP + Thiamin monophosphate => ADP + Thiamine diphosphate | cytosol | 2.7.4.16 | - | -
TDP: Thiamin pyrophosphatase | H2O + Thiamine diphosphate => H+ + Phosphate + Thiamin monophosphate | cytosol | 3.6.1.15 | NZ_CP030105_1_356 | -
THMDP: Acidphosphatase | 2 H2O + Thiamine diphosphate => H+ + 2 Phosphate + Thiamin | cytosol | 3.1.3.2 | - | -
HMPK1: Hydroxymethylpyrimidine kinase (ATP) | 4-Amino-5-hydroxymethyl-2-methylpyrimidine + ATP => 4-Amino-2-methyl-5-phosphomethylpyrimidine + ADP + H+ | cytosol | 2.7.1.49 | NZ_CP030105_1_2764 or NZ_CP030105_1_355 | -
PMPK: Phosphomethylpyrimidine kinase | 4-Amino-2-methyl-5-phosphomethylpyrimidine + ATP => 2-Methyl-4-amino-5-hydroxymethylpyrimidine diphosphate + ADP | cytosol | 2.7.4.7 | NZ_CP030105_1_2764 or NZ_CP030105_1_355 | -
2MAHMP: 2-Methyl-4-amino-5-hydroxymethylpyrimidine diphosphatase | 2-Methyl-4-amino-5-hydroxymethylpyrimidine diphosphate + H2O => 4-Amino-2-methyl-5-phosphomethylpyrimidine + H+ + Phosphate | cytosol | - | NZ_CP030105_1_1796 or NZ_CP030105_1_1944 or NZ_CP030105_1_356 | -
MOHMT: 3-methyl-2-oxobutanoate hydroxymethyltransferase | 3-Methyl-2-oxobutanoate + H2O + 5,10-Methylenetetrahydrofolate => 2-Dehydropantoate + 5,6,7,8-Tetrahydrofolate | cytosol | 2.1.2.11 | - | -
DPR: 2-dehydropantoate 2-reductase | 2-Dehydropantoate + H+ + NADPH => NADP+ + (R)-Pantoate | cytosol | 1.1.1.169 | NZ_CP030105_1_1945 | -
PANTS: Pantothenate synthase | Beta-Alanine + ATP + (R)-Pantoate => AMP + H+ + (R)-Pantothenate + Diphosphate | cytosol | 6.3.2.1 | - | -
PNTK: Pantothenate kinase | ATP + (R)-Pantothenate => D-4'-Phosphopantothenate + ADP + H+ | cytosol | 2.7.1.33 | NZ_CP030105_1_397 | -
PPNCL2: Phosphopantothenate-cysteine ligase | D-4'-Phosphopantothenate + CTP + L-Cysteine => N-((R)-4-Phosphopantothenoyl)-L-cysteine + CMP + H+ + Diphosphate | cytosol | 6.3.2.5 | NZ_CP030105_1_987 | -
PPCDC: Phosphopantothenoylcysteine decarboxylase | N-((R)-4-Phosphopantothenoyl)-L-cysteine + H+ => CO2 + Pantetheine 4'-phosphate | cytosol | 4.1.1.36 | NZ_CP030105_1_987 | -
PTPATi: Pantetheine-phosphate adenylyltransferase | ATP + H+ + Pantetheine 4'-phosphate => Dephospho-CoA + Diphosphate | cytosol | 2.7.7.3 | NZ_CP030105_1_1473 | -
DPCOAK: Dephospho-CoA kinase | ATP + Dephospho-CoA => ADP + CoA + H+ | cytosol | 2.7.1.24 | NZ_CP030105_1_897 | -
NADDP: NAD diphosphatase | H2O + NAD+ => AMP + 2 H+ + NMN | cytosol | 3.6.1.9 | NZ_CP030105_1_2224 or NZ_CP030105_1_575 | -
NMNAT: Nicotinamide-nucleotide adenylyltransferase | ATP + H+ + NMN => NAD+ + Diphosphate | cytosol | 2.7.7.18 | NZ_CP030105_1_915 | -
NADK: NAD kinase | ATP + NAD+ => ADP + H+ + NADP+ | cytosol | 2.7.1.23 | NZ_CP030105_1_1546 | -
NADN: NAD nucleosidase | H2O + NAD+ => ADPribose + H+ + Nicotinamide | cytosol | 3.5.1.- | - | -
NNAM: Nicotinamidase | H2O + Nicotinamide => Nicotinate + Ammonium | cytosol | 3.5.1.19 | NZ_CP030105_1_1803 | -
NADPPPS: NADP phosphatase | H2O + NADP+ => NAD+ + Phosphate | cytosol | 3.1.3.- | - | -
NADS1: NAD synthase (nh3) | ATP + Deamino-NAD+ + Ammonium => AMP + H+ + NAD+ + Diphosphate | cytosol | 6.3.1.5 | NZ_CP030105_1_150 or NZ_CP030105_1_2761 | -
NPHS: Naphthoate synthase | O-Succinylbenzoyl-CoA => CoA + 1,4-Dihydroxy-2-naphthoate | cytosol | 4.1.3.36 | - | -
OCTNLL: Octanoate non-lipoylated apo domain ligase | ATP + H+ + Octanoate (n-C8:0) => AMP + Octanoate (protein bound) + Diphosphate | cytosol | - | NZ_CP030105_1_1895 | -
LIPOS: Lipoate synthase | [4Fe-4S] iron-sulfur cluster + 2 S-Adenosyl-L-methionine + H+ + NAD+ + Octanoate (protein bound) => [2Fe-2S] iron-sulfur cluster + 2 5'-Deoxyadenosine + 2 Fe2+ + Lipoate (protein bound) + 2 L-Methionine + NADH | cytosol | - | - | -
BTS5: Biotin synthase | [2Fe-2S] iron-sulfur cluster + S-Adenosyl-L-methionine + Dethiobiotin => [2Fe-1S] desulfurated iron-sulfur cluster + Biotin + 5'-Deoxyadenosine + H+ + L-Methionine | cytosol | - | - | -
I2FE2SR: ISC [2Fe-2S] regeneration | [2Fe-1S] desulfurated iron-sulfur cluster + IscS with bound sulfur + IscU scaffold protein => 4 H+ + IscS sulfur acceptor protein + IscU with bound [2Fe-2S] cluster | cytosol | - | NZ_CP030105_1_1508 or NZ_CP030105_1_1637 or (NZ_CP030105_1_1508 and NZ_CP030105_1_890) | -
ICYSDS: ISC Cysteine desulfuration | L-Cysteine + IscS sulfur acceptor protein => L-Alanine + IscS with bound sulfur | cytosol | - | NZ_CP030105_1_1508 or NZ_CP030105_1_1637 | -
ALATA_L2: Alanine transaminase | L-Alanine + Pyridoxal 5'-phosphate => Pyridoxamine 5'-phosphate + Pyruvate | cytosol | - | NZ_CP030105_1_1682 | -
PYAM5PO: Pyridoxamine 5'-phosphate oxidase | H2O + O2 + Pyridoxamine 5'-phosphate => Hydrogen peroxide + Ammonium + Pyridoxal 5'-phosphate | cytosol | 1.4.3.5 | - | -
ALATA_D2: D-alanine transaminase | D-Alanine + Pyridoxal 5'-phosphate => Pyridoxamine 5'-phosphate + Pyruvate | cytosol | - | NZ_CP030105_1_1682 | -
PYDXPP: Pyridoxal 5-phosphate phosphatase | H2O + Pyridoxal 5'-phosphate => Phosphate + Pyridoxal | cytosol | 3.1.3.74 | NZ_CP030105_1_1944 or NZ_CP030105_1_2698 or NZ_CP030105_1_306 | -
PYDXK: Pyridoxal kinase | ATP + Pyridoxal => ADP + H+ + Pyridoxal 5'-phosphate | cytosol | 2.7.1.35 | - | -
I2FE2SS2: ISC [2Fe-2S] Synthesis II | FADH2 + 2 Fe2+ + 2 IscS with bound sulfur + IscU with bound [2Fe-2S] cluster => FAD + 6 H+ + 2 IscS sulfur acceptor protein + IscU with two bound [2Fe-2S] clusters | cytosol | - | NZ_CP030105_1_1508 or NZ_CP030105_1_1637 or (NZ_CP030105_1_1508 and NZ_CP030105_1_890) | -
I4FE4SR: ISC [4Fe-4S] Reduction | FADH2 + 2 H+ + IscU with two bound [2Fe-2S] clusters => FAD + IscU with bound [4Fe-4S] cluster | cytosol | - | NZ_CP030105_1_1508 or NZ_CP030105_1_1637 or NZ_CP030105_1_890 | -
I4FE4ST: ISC [4Fe-4S] Transfer | 4 H+ + IscU with bound [4Fe-4S] cluster => [4Fe-4S] iron-sulfur cluster + IscU scaffold protein | cytosol | - | NZ_CP030105_1_1508 or NZ_CP030105_1_1637 or NZ_CP030105_1_890 | -
I2FE2ST: ISC [2Fe-2S] Transfer | 4 H+ + IscU with bound [2Fe-2S] cluster => [2Fe-2S] iron-sulfur cluster + IscU scaffold protein | cytosol | - | NZ_CP030105_1_1508 or NZ_CP030105_1_1637 or NZ_CP030105_1_890 | -
S2FE2SR: SUF [2Fe-2S] regeneration | [2Fe-1S] desulfurated iron-sulfur cluster + ATP + H2O + SufBCD scaffold complex + SufSE with bound sulfur => ADP + 5 H+ + Phosphate + SufBCD with bound [2Fe-2S] cluster + SufSE sulfur acceptor complex | cytosol | - | NZ_CP030105_1_887 or (NZ_CP030105_1_887 and NZ_CP030105_1_889) or (NZ_CP030105_1_887 and NZ_CP030105_1_891) or (NZ_CP030105_1_887 and NZ_CP030105_1_889 and NZ_CP030105_1_891) | -
S2FE2SS2: SUF [2Fe-2S] Synthesis II | ATP + FADH2 + 2 Fe2+ + H2O + SufBCD with bound [2Fe-2S] cluster + 2 SufSE with bound sulfur => ADP + FAD + 7 H+ + Phosphate + SufBCD with two bound [2Fe-2S] clusters + 2 SufSE sulfur acceptor complex | cytosol | - | NZ_CP030105_1_887 or (NZ_CP030105_1_887 and NZ_CP030105_1_889) or (NZ_CP030105_1_887 and NZ_CP030105_1_891) or (NZ_CP030105_1_887 and NZ_CP030105_1_889 and NZ_CP030105_1_891) | -
S4FE4SR: SUF [4Fe-4S] Reduction | FADH2 + 2 H+ + SufBCD with two bound [2Fe-2S] clusters => FAD + SufBCD with bound [4Fe-4S] cluster | cytosol | - | NZ_CP030105_1_887 or (NZ_CP030105_1_887 and NZ_CP030105_1_891) | -
S4FE4ST: SUF [4Fe-4S] Transfer | 4 H+ + SufBCD with bound [4Fe-4S] cluster => [4Fe-4S] iron-sulfur cluster + SufBCD scaffold complex | cytosol | - | NZ_CP030105_1_887 and NZ_CP030105_1_891 | -
SCYSDS: SUF Cysteine desulfuration | L-Cysteine + SufSE sulfur acceptor complex => L-Alanine + SufSE with bound sulfur | cytosol | - | NZ_CP030105_1_889 | -
S2FE2ST: SUF [2Fe-2S] Transfer | 4 H+ + SufBCD with bound [2Fe-2S] cluster => [2Fe-2S] iron-sulfur cluster + SufBCD scaffold complex | cytosol | - | NZ_CP030105_1_887 and NZ_CP030105_1_891 | -
5DOAN: 5'-deoxyadenosine nuclosidase | 5'-Deoxyadenosine + H2O => 5'-deoxyribose + Adenine | cytosol | - | NZ_CP030105_1_1509 | -
RNMK: Ribosylnicotinamide kinase | ATP + N Ribosylnicotinamide C11H15N2O5 => ADP + H+ + NMN | cytosol | 2.7.1.22 | NZ_CP030105_1_449 | -
ASPO3: L-aspartate oxidase | L-Aspartate + Ubiquinone-8 => H+ + Iminoaspartate + Ubiquinol-8 | cytosol | - | - | -
QULNS: Quinolinate synthase | Dihydroxyacetone phosphate + Iminoaspartate => 2 H2O + Phosphate + Quinolinate | cytosol | 2.5.1.72 | - | -
NNDPR: Nicotinate-nucleotide diphosphorylase (carboxylating) | 2 H+ + 5-Phospho-alpha-D-ribose 1-diphosphate + Quinolinate => CO2 + Nicotinate D-ribonucleotide + Diphosphate | cytosol | 2.4.2.19 | - | -
CHRPL: Chorismate pyruvate lyase | Chorismate => 4-Hydroxybenzoate + Pyruvate | cytosol | 4.1.3.40 | - | -
PDXPP: Pyridoxine 5-phosphate phosphatase | H2O + Pyridoxine 5'-phosphate => Phosphate + Pyridoxine | cytosol | 3.1.3.74 | NZ_CP030105_1_306 | -
PYDXNK: Pyridoxine kinase | ATP + Pyridoxine => ADP + H+ + Pyridoxine 5'-phosphate | cytosol | 2.7.1.35 | - | -

Genes: NZ_CP030105_1_1796, NZ_CP030105_1_1944, NZ_CP030105_1_356, NZ_CP030105_1_1918, NZ_CP030105_1_1509, NZ_CP030105_1_103, NZ_CP030105_1_938, NZ_CP030105_1_1018, NZ_CP030105_1_1682, NZ_CP030105_1_859, NZ_CP030105_1_862, NZ_CP030105_1_69, NZ_CP030105_1_861, NZ_CP030105_1_1266, NZ_CP030105_1_1977, NZ_CP030105_1_1631, NZ_CP030105_1_2364, NZ_CP030105_1_568, NZ_CP030105_1_2539, NZ_CP030105_1_2362, NZ_CP030105_1_976, NZ_CP030105_1_1276, NZ_CP030105_1_1279, NZ_CP030105_1_389, NZ_CP030105_1_62, NZ_CP030105_1_897, NZ_CP030105_1_1945, NZ_CP030105_1_1802, NZ_CP030105_1_1385, NZ_CP030105_1_2320, NZ_CP030105_1_2793, NZ_CP030105_1_2334, NZ_CP030105_1_1249, NZ_CP030105_1_2337, NZ_CP030105_1_2990, NZ_CP030105_1_666, NZ_CP030105_1_2365, NZ_CP030105_1_1366, NZ_CP030105_1_1547, NZ_CP030105_1_2763, NZ_CP030105_1_2764, NZ_CP030105_1_355, NZ_CP030105_1_2366, NZ_CP030105_1_1508, NZ_CP030105_1_1637, NZ_CP030105_1_890, NZ_CP030105_1_1150, NZ_CP030105_1_1950, NZ_CP030105_1_1255, NZ_CP030105_1_2224, NZ_CP030105_1_575, NZ_CP030105_1_1546, NZ_CP030105_1_150, NZ_CP030105_1_2761, NZ_CP030105_1_915, NZ_CP030105_1_1803, NZ_CP030105_1_1895, NZ_CP030105_1_2843, NZ_CP030105_1_306, NZ_CP030105_1_397, NZ_CP030105_1_987, NZ_CP030105_1_1473, NZ_CP030105_1_2698, NZ_CP030105_1_2187, NZ_CP030105_1_860, NZ_CP030105_1_449, NZ_CP030105_1_887, NZ_CP030105_1_889, NZ_CP030105_1_891, NZ_CP030105_1_2765